AGORA2 Staphylococcus epidermidis FRI909: Valine, leucine, and isoleucine metabolism
Organism: Staphylococcus epidermidis FRI909
37 reactions and 33 genes.

- 2-methylbutanoyl-CoA(4-) + dihydrolipoamide ⇌ S-(2-Methylbutanoyl)-dihydrolipoamide + CoA in the cytosol. (S)-2-methylbutanoyl-CoA:enzyme N6-(dihydrolipoyl)lysine S-(2-methylbutanoyl)transferase (EC 2.3.1.168), encoded by GSEF_RS07090.
- dihydrolipoamide + Isovaleryl-CoA ⇌ S-(2-Methylbutanoyl)-dihydrolipoamide + CoA in the cytosol. 3-methylbutanoyl-CoA:enzyme N6-(dihydrolipoyl)lysine (EC 2.3.1.168), encoded by GSEF_RS07090.
- 2-Methyl-1-hydroxybutyl-TPP + lipoamide ⇌ S-(2-Methylbutanoyl)-dihydrolipoamide + Thiamine diphosphate in the cytosol. LPAMMBT2 (EC 1.2.4.4), encoded by GSEF_RS07085 and GSEF_RS0111355.
- 3-methyl-2-oxobutanoate + H+ + Thiamine diphosphate → 2-Methyl-1-hydroxypropyl-TPP + CO2 in the cytosol. Branched-chain alpha-keto acid dehydrogenase, E1 component, beta subunit (EC 1.2.4.4), encoded by GSEF_RS0111355 and GSEF_RS07085.
- 2-Methyl-1-hydroxypropyl-TPP + lipoamide ⇌ S-(2-Methylpropanoyl)-dihydrolipoamide + Thiamine diphosphate in the cytosol. LPAMMPT (EC 1.2.4.4), encoded by GSEF_RS0111355 and GSEF_RS07085.
- dihydrolipoamide + isobutyryl-CoA(4-) ⇌ S-(2-Methylpropanoyl)-dihydrolipoamide + CoA in the cytosol. 2-methylpropanoyl-coa[c]:enzyme N6-(dihydrolipoyl)lysine (EC 2.3.1.168), encoded by GSEF_RS07090.
- 3-methyl-2-oxopentanoate + H+ + Thiamine diphosphate → 2-Methyl-1-hydroxybutyl-TPP + CO2 in the cytosol. 3 methyl 2 oxopentanoate decarboxylase (EC 1.2.4.4), encoded by GSEF_RS07085 and GSEF_RS0111355.
- 4-methyl-2-oxopentanoate + H+ + Thiamine diphosphate → 3-Methyl-1-hydroxybutyl-TPP + CO2 in the cytosol. 4-methyl-2-oxopentanoate decarboxylase (EC 1.2.4.4), encoded by GSEF_RS07085 and GSEF_RS0111355.
- 3-Methyl-1-hydroxybutyl-TPP + lipoamide ⇌ S-(3-Methylbutanoyl)-dihydrolipoamide + Thiamine diphosphate in the cytosol. LPAMMBT (EC 1.2.4.4), encoded by GSEF_RS0111355 and GSEF_RS07085.
- 2-Oxobutanoate + Hydroxy ethyl Thiamin diphosphate ⇌ (S)-2-Aceto-2-hydroxybutanoate + Thiamine diphosphate in the cytosol. (S)-2-Aceto-2-hydroxybutanoate pyruvate-lyase (carboxylating) (EC 2.2.1.6), encoded by 764544.3.1174_7.peg or 764544.3.1175_6.peg.
- (S)-2-Aceto-2-hydroxybutanoate ⇌ (R)-3-Hydroxy-3-methyl-2-oxopentanoate in the cytosol. (S)-2-Aceto-2-hydroxybutanoate isomerase (EC 1.1.1.86, 5.4.99.3), encoded by (WP_002457900.1 or GSEF_RS05550) or (WP_002457900.1 or GSEF_RS05550).
- (R)-2,3-Dihydroxy-3-methylpentanoate + NADP+ ⇌ (R)-3-Hydroxy-3-methyl-2-oxopentanoate + H+ + NADPH in the cytosol. (R)-2,3-Dihydroxy-3-methylpentanoate:NADP+ oxidoreductase (EC 1.1.1.86), encoded by (GSEF_RS05550 or WP_002457900.1) or (GSEF_RS05550 or WP_002457900.1).
- (S)-2-Aceto-2-hydroxybutanoate + H+ + NADPH ⇌ (R)-2,3-Dihydroxy-3-methylpentanoate + NADP+ in the cytosol. ketol-acid reductoisomerase (2-Acetolactate) (EC 1.1.1.86), encoded by 764544.3.1173.peg.
- (R)-2,3-Dihydroxy-3-methylpentanoate → 3-methyl-2-oxopentanoate + H2O in the cytosol. Dihydroxy-acid dehydratase (2,3-dihydroxy-3-methylpentanoate) (EC 4.2.1.9), encoded by 764544.3.1176.peg.
- 2-Oxoglutarate + L-isoleucine ⇌ 3-methyl-2-oxopentanoate + L-glutamate in the cytosol. Isoleucine Transaminase (EC 2.6.1.42), encoded by 764544.3.2219_18.peg.
- 2-Oxoglutarate + L-leucine ⇌ 4-methyl-2-oxopentanoate + L-glutamate in the cytosol. Leucine Transaminase (EC 2.6.1.42, 2.6.1.6, 2.6.1.67), encoded by 764544.3.2219_18.peg.
- 2-Oxoglutarate + L-valine ⇌ 3-methyl-2-oxobutanoate + L-glutamate in the cytosol. Valine Transaminase (EC 2.6.1.42, 2.6.1.6), encoded by 764544.3.2219_18.peg.
- 3-Carboxy-3-hydroxy-4-methylpentanoate + CoA + H+ ⇌ 3-methyl-2-oxobutanoate + Acetyl-CoA + H2O in the cytosol. 3-methyl-2-oxobutanoate synthase (EC 2.3.3.13, 4.1.3.12), encoded by 764544.3.1172.peg.
- H+ + Pyruvate + Thiamine diphosphate → CO2 + Hydroxy ethyl Thiamin diphosphate in the cytosol. pyruvatethiamin diphosphate acetaldehydetransferase (EC 2.2.1.6), encoded by (WP_002446967.1 or GSEF_RS02925) or (GSEF_RS0111490 and GSEF_RS05545) or GSEF_RS03285 or (GSEF_RS08920 and GSEF_RS08925) or (WP_002458257.1 or EQW00_RS04440) or (GSEF_RS02925 or WP_002446967.1).
- (S)-2-Acetolactate + Thiamine diphosphate ⇌ Hydroxy ethyl Thiamin diphosphate + Pyruvate in the cytosol. 2-Acetolactate pyruvate-lyase (carboxylating) (EC 2.2.1.6), encoded by 764544.3.1174_7.peg or 764544.3.1175_6.peg.
- H+ + 2 Pyruvate → (S)-2-Acetolactate + CO2 in the cytosol. acetolactate synthase (EC 2.2.1.6), encoded by EQW00_RS04440 or WP_002458257.1.
- (S)-2-Acetolactate ⇌ 2-Oxo-3-hydroxyisovalerate in the cytosol. (S)-2-Acetolactate isomerase (EC 5.4.99.3, 1.1.1.86), encoded by 764544.3.1173.peg.
- (R)-2,3-Dihydroxy-3-methylbutanoate + NADP+ ⇌ 2-Oxo-3-hydroxyisovalerate + H+ + NADPH in the cytosol. ketol-acid reductoisomerase (2,3-dihydroxy-3-methylbutanoate) (EC 1.1.1.86), encoded by 764544.3.1173.peg.
- (R)-2,3-Dihydroxy-3-methylbutanoate + NADP+ ⇌ (S)-2-Acetolactate + H+ + NADPH in the cytosol. ketol-acid reductoisomerase (2,3-dihydroxy-3-methylbutanoate) (EC 1.1.1.86), encoded by 764544.3.1173.peg.
- S-Acetyldihydrolipoamide + Thiamine diphosphate → Hydroxy ethyl Thiamin diphosphate + lipoamide in the cytosol. Lipoamide synthase (EC 1.2.4.1), encoded by GSEF_RS08920 and GSEF_RS08925.
- 2 2-methylbutanoyl-CoA(4-) + O2 → 2 2-methylcrotonoyl-CoA(4-) + 2 H2O in the cytosol. (S)-2-methylbutanoyl-CoA:oxygen 2,3-oxidoreductase (EC 1.3.8.1), encoded by GSEF_RS04965.
- 2 isobutyryl-CoA(4-) + O2 → 2 2-Methylprop-2-enoyl-CoA + 2 H2O in the cytosol. acyl-CoA dehydrogenase (Isobutiryl-CoA) (EC 1.3.8.1), encoded by GSEF_RS04965.
- L-leucine ⇌ (3R)-beta-Leucine in the cytosol. (2S)-alpha-Leucine 2,3-aminomutase, encoded by WP_002458046.1 or GSEF_RS04530.
- (R)-2,3-Dihydroxy-3-methylbutanoate → 3-methyl-2-oxobutanoate + H2O in the cytosol. dihydroxy-acid dehydratase (2,3-dihydroxy-3-methylbutanoate) (EC 4.2.1.9), encoded by 764544.3.1176.peg.
- 3-hydroxy-2-methylpropanoate + NAD+ → 2-methyl-3-oxopropanoate + H+ + NADH in the cytosol. 3 hydroxyisobutyrate dehydrogenase (EC 1.1.1.31), encoded by GSEF_RS04170 or GSEF_RS10145 or WP_002457279.1.
- D-erythro-3-Methylmalate + NAD+ → 2-Oxobutanoate + CO2 + NADH in the cytosol. (2R,3S)-3-methylmalate:NAD+ oxidoreductase, encoded by 764544.3.1171.peg.
- 3-Carboxy-2-hydroxy-4-methylpentanoate + NAD+ ⇌ 3-Carboxy-4-methyl-2-oxopentanoate + H+ + NADH in the cytosol. 3-isopropylmalate dehydrogenase (EC 1.1.1.85), encoded by 764544.3.1171.peg.
- 3-Carboxy-4-methyl-2-oxopentanoate + H+ → 4-methyl-2-oxopentanoate + CO2 in the cytosol. 2-Oxo-4-methyl-3-carboxypentanoate decarboxylation (EC 1.1.1.85), no gene assigned.
- 3-Carboxy-2-hydroxy-4-methylpentanoate ⇌ 2-Isopropylmaleate + H2O in the cytosol. 3-isopropylmalate dehydratase (EC 4.2.1.33), encoded by 764544.3.1169_16.peg or 764544.3.1170_15.peg.
- 2-Isopropylmaleate + H2O ⇌ 3-Carboxy-3-hydroxy-4-methylpentanoate in the cytosol. 2-isopropylmalate hydratase (EC 4.2.1.33), encoded by 764544.3.1169_16.peg or 764544.3.1170_15.peg.
- 2-methylacetoacetyl-CoA(4-) + CoA → Acetyl-CoA + Propanoyl-CoA in the cytosol. 2-Methylacetyl-CoA thiolase (EC 2.3.1.16), encoded by GSEF_RS02600 or GSEF_RS01030.
- H+ + L-valine ⇌ CO2 + Isobutylamine in the cytosol. L-Valine carboxy-lyase, encoded by WP_002447872.1 or GSEF_RS00705.

Genes: GSEF_RS05550, WP_002457900.1, GSEF_RS07090, GSEF_RS0111355, GSEF_RS07085, 764544.3.1172.peg, 764544.3.1174_7.peg, 764544.3.1175_6.peg, EQW00_RS04440, WP_002458257.1, WP_002446967.1, GSEF_RS02925, GSEF_RS0111490, GSEF_RS05545, GSEF_RS03285, GSEF_RS08920, GSEF_RS08925, GSEF_RS04965, 764544.3.1173.peg, WP_002458046.1, GSEF_RS04530, 764544.3.1176.peg, GSEF_RS04170, GSEF_RS10145, WP_002457279.1, 764544.3.2219_18.peg, 764544.3.1171.peg, 764544.3.1169_16.peg, 764544.3.1170_15.peg, GSEF_RS02600, GSEF_RS01030, WP_002447872.1, GSEF_RS00705